One subsystem of output (mishakula-group/BioEMMA_article), a genome-scale metabolic model of an organism or community that the file does not name: 28 reactions and 15 genes.

1. NAD+ phosphohydrolase, EC 3.6.1.22
   H2O + NAD => 2 H+ + AMP + Nicotinamide ribonucleotide  (cytosol)
   Genes: GJPNBCKF_00975 or GJPNBCKF_02141 or GJPNBCKF_03458 or GJPNBCKF_04101
   KEGG R00103; MetaNetX MNXR101861

2. ATP:nicotinamide-nucleotide adenylyltransferase, EC 2.7.7.1
   ATP + Nicotinamide ribonucleotide <=> PPi + NAD  (cytosol)
   Genes: GJPNBCKF_02302 or GJPNBCKF_03187
   KEGG R00137; MetaNetX MNXR95841

3. Nicotinamide ribonucleotide phosphohydrolase, EC 3.1.3.5
   H2O + Nicotinamide ribonucleotide => Phosphate + N-Ribosylnicotinamide  (cytosol)
   Genes: GJPNBCKF_00796 or GJPNBCKF_02550 or GJPNBCKF_03803
   KEGG R02323; MetaNetX MNXR101970

4. NADP+ glycohydrolase, EC 3.2.2.14, 3.2.2.6
   H2O + NADP => Nicotinamide + ADPribose 2'-phosphate  (cytosol)

5. Nicotinamide amidohydrolase, EC 3.5.1.19
   H2O + Nicotinamide => NH3 + Niacin  (cytosol)
   Genes: GJPNBCKF_00220
   KEGG R01268; MetaNetX MNXR101977

6. Nicotinate D-ribonucleotide:diphosphate phosphoribosyltransferase, EC 6.3.4.21, 2.4.2.11
   PRPP + Niacin => PPi + Nicotinate ribonucleotide  (cytosol)
   Genes: GJPNBCKF_00472

7. ATP:nicotinamide-nucleotide adenylyltransferase, EC 2.7.7.1
   ATP + Nicotinate ribonucleotide <=> PPi + Deamido-NAD  (cytosol)
   Genes: GJPNBCKF_02302 or GJPNBCKF_03187
   KEGG R03005; MetaNetX MNXR101978

8. deamido-NAD+:ammonia ligase (AMP-forming), EC 6.3.1.5
   NH3 + ATP + Deamido-NAD => PPi + 2 H+ + NAD + AMP  (cytosol)
   Genes: GJPNBCKF_00248
   KEGG R00189; MetaNetX MNXR101897

9. Deamino-NAD+ nucleotidohydrolase, EC 3.6.1.22
   H2O + Deamido-NAD => 2 H+ + AMP + Nicotinate ribonucleotide  (cytosol)
   Genes: GJPNBCKF_00975 or GJPNBCKF_02141 or GJPNBCKF_03458 or GJPNBCKF_04101
   KEGG R03004; MetaNetX MNXR97624

10. Nicotinate D-ribonucleotide phosphohydrolase, EC 3.1.3.5
   H2O + Nicotinate ribonucleotide => Phosphate + Nicotinate D-ribonucleoside  (cytosol)
   Genes: GJPNBCKF_00796 or GJPNBCKF_02550 or GJPNBCKF_03803
   KEGG R03346; MetaNetX MNXR102027

11. ATP:beta-D-ribosylnicotinate 5-phosphotransferase, EC 2.7.1.22
   ATP + Nicotinate D-ribonucleoside => H+ + ADP + Nicotinate ribonucleotide  (cytosol)
   Genes: GJPNBCKF_02302
   KEGG R03347; MetaNetX MNXR101960

12. nicotinic acid mononucleotide pyrophosphorylase, EC 6.3.4.21, 2.4.2.11
   H2O + ATP + PRPP + Niacin => PPi + Phosphate + H+ + ADP + Nicotinate ribonucleotide  (cytosol)
   Genes: GJPNBCKF_00472
   KEGG R01724; MetaNetX MNXR101909

13. Adenosine 5'-monophosphate phosphohydrolase, EC 3.1.3.5
   H2O + AMP => Phosphate + Adenosine  (cytosol)
   Genes: GJPNBCKF_00796 or GJPNBCKF_02550 or GJPNBCKF_03803
   KEGG R00183; MetaNetX MNXR102037

14. Cytidine-5'-monophosphate phosphohydrolase, EC 3.1.3.5
   H2O + CMP => Phosphate + Cytidine  (cytosol)
   Genes: GJPNBCKF_00796 or GJPNBCKF_02550 or GJPNBCKF_03803
   KEGG R00511; MetaNetX MNXR102034

15. Uridine 5'-monophosphate phosphohydrolase, EC 3.1.3.5
   H2O + UMP => Phosphate + Uridine  (cytosol)
   Genes: GJPNBCKF_00796 or GJPNBCKF_02550 or GJPNBCKF_03803
   KEGG R00963; MetaNetX MNXR102032

16. Uridine ribohydrolase, EC 3.2.2.3
   H2O + Uridine <=> Uracil + D-Ribose  (cytosol)
   Genes: GJPNBCKF_01528 or GJPNBCKF_02641 or GJPNBCKF_03199
   KEGG R01080; MetaNetX MNXR105161

17. Uridine ribohydrolase, EC 3.2.2.3
   H2O + Uridine <=> Uracil + beta-D-Ribofuranose  (cytosol)
   Genes: GJPNBCKF_01528 or GJPNBCKF_02641 or GJPNBCKF_03199

18. Inosine 5'-monophosphate phosphohydrolase, EC 3.1.3.5
   H2O + IMP => Phosphate + Inosine  (cytosol)
   Genes: GJPNBCKF_00796 or GJPNBCKF_02550 or GJPNBCKF_03803
   KEGG R01126; MetaNetX MNXR102030

19. Guanosine 5'-monophosphate phosphohydrolase, EC 3.1.3.5
   H2O + GMP => Phosphate + Guanosine  (cytosol)
   Genes: GJPNBCKF_00796 or GJPNBCKF_02550 or GJPNBCKF_03803
   KEGG R01227; MetaNetX MNXR100381

20. Thymidylate 5'-phosphohydrolase, EC 3.1.3.5
   H2O + dTMP => Phosphate + Thymidine  (cytosol)
   Genes: GJPNBCKF_00796 or GJPNBCKF_02550 or GJPNBCKF_03803
   KEGG R01569; MetaNetX MNXR102035

21. 2'-Deoxycytidine 5'-monophosphate phosphohydrolase, EC 3.1.3.5
   H2O + dCMP => Phosphate + Deoxycytidine  (cytosol)
   Genes: GJPNBCKF_00796 or GJPNBCKF_02550 or GJPNBCKF_03803
   KEGG R01664; MetaNetX MNXR102033

22. 2'-Deoxyguanosine 5'-monophosphate phosphohydrolase, EC 3.1.3.5
   H2O + dGMP => Phosphate + Deoxyguanosine  (cytosol)
   Genes: GJPNBCKF_00796 or GJPNBCKF_02550 or GJPNBCKF_03803
   KEGG R01968; MetaNetX MNXR102038

23. 2'-Deoxyadenosine 5'-monophosphate phosphohydrolase, EC 3.1.3.5
   H2O + dAMP => Phosphate + Deoxyadenosine  (cytosol)
   Genes: GJPNBCKF_00796 or GJPNBCKF_02550 or GJPNBCKF_03803
   KEGG R02088; MetaNetX MNXR102036

24. 2'-Deoxyuridine 5'-monophosphate phosphohydrolase, EC 3.1.3.5
   H2O + dUMP => Phosphate + Deoxyuridine  (cytosol)
   Genes: GJPNBCKF_00796 or GJPNBCKF_02550 or GJPNBCKF_03803
   KEGG R02102; MetaNetX MNXR102028

25. Xanthosine 5'-phosphate phosphohydrolase, EC 3.1.3.5
   H2O + XMP => Phosphate + Xanthosine  (cytosol)
   Genes: GJPNBCKF_00796 or GJPNBCKF_02550 or GJPNBCKF_03803
   KEGG R02719; MetaNetX MNXR102029

26. 5'-ribonucleotide phosphohydrolase, EC 3.1.3.5
   H2O + 5'-Ribonucleotide => Phosphate + H+ + Ribonucleoside  (cytosol)
   Genes: GJPNBCKF_00796 or GJPNBCKF_02550 or GJPNBCKF_03803
   KEGG R07297; MetaNetX MNXR110972

27. 5'-nucleotidase (dIMP), EC 3.1.3.5
   H2O + dIMP => Phosphate + Deoxyinosine  (cytosol)
   Genes: GJPNBCKF_00796 or GJPNBCKF_02550 or GJPNBCKF_03803

28. NAD+ glycohydrolase, EC 3.2.2.14, 3.2.2.6
   H2O + NAD => H+ + Nicotinamide + ADPribose  (cytosol)
   KEGG R00102; MetaNetX MNXR101888

Genes: GJPNBCKF_00975, GJPNBCKF_02141, GJPNBCKF_03458, GJPNBCKF_04101, GJPNBCKF_02302, GJPNBCKF_03187, GJPNBCKF_00796, GJPNBCKF_02550, GJPNBCKF_03803, GJPNBCKF_00248, GJPNBCKF_01528, GJPNBCKF_02641, GJPNBCKF_03199, GJPNBCKF_00220, GJPNBCKF_00472

Subsystem: pyridine nucleotide cycling (plants)